One subsystem of Phenylobacterium-zucineum (paromita98/RECONSTRUCTION-OF-GENOME-SCALE-METABOLIC-MODEL), a genome-scale metabolic model of Phenylobacterium zucineum: 9 reactions and 10 genes.

- H+ + O2 + NADPH + 4-Hydroxybenzoate → H2O + NADP + Protocatechuate in the cytosol. 4-hydroxybenzoate,NADPH:oxygen oxidoreductase (3-hydroxylating) (EC 1.14.13.2), no gene assigned.
- H2O + NAD + Protocatechualdehyde ⇌ H+ + NADH + Protocatechuate in the cytosol. Vanillin: NAD oxidoreductase (34dhbald) (EC 1.2.1.67), encoded by NC_011144_1_2233684_2232263.
- ATP + CoA + 4-Coumarate → H+ + AMP + PPi + 4-Coumaroyl-CoA in the cytosol. 4-Coumarate:CoA ligase (AMP-forming) (EC 6.2.1.12), encoded by NC_011144_1_1290457_1292223 or NC_011144_1_2892896_2891127 or NC_011144_1_2937175_2938998 or NC_011144_1_604156_602423.
- ATP + CoA + Caffeate → H+ + AMP + PPi + Caffeoyl-CoA in the cytosol. Caffeate:CoA ligase (AMP-forming) (EC 6.2.1.12), encoded by NC_011144_1_1290457_1292223 or NC_011144_1_2892896_2891127 or NC_011144_1_2937175_2938998 or NC_011144_1_604156_602423.
- ATP + CoA + Ferulate → H+ + AMP + PPi + Feruloyl-CoA in the cytosol. Ferulate:CoA ligase (AMP-forming) (EC 6.2.1.12), encoded by NC_011144_1_1290457_1292223 or NC_011144_1_1326487_1327887 or NC_011144_1_1526219_1527736 or NC_011144_1_2136872_2138410 or NC_011144_1_2881995_2880433 or NC_011144_1_2892896_2891127 or NC_011144_1_2937175_2938998 or NC_011144_1_3738622_3737087 or NC_011144_1_604156_602423.
- ATP + CoA + Sinapate → H+ + AMP + PPi + Sinapoyl-CoA in the cytosol. Sinapate:CoA ligase (AMP-forming) (EC 6.2.1.12), encoded by NC_011144_1_1290457_1292223 or NC_011144_1_2892896_2891127 or NC_011144_1_2937175_2938998 or NC_011144_1_604156_602423.
- ATP + CoA + (E)-Cinnamate → H+ + AMP + PPi + Cinnamoyl-CoA in the cytosol. trans-Cinnamate:CoA ligase (AMP-forming) (EC 6.2.1.12), encoded by NC_011144_1_1290457_1292223 or NC_011144_1_2892896_2891127 or NC_011144_1_2937175_2938998 or NC_011144_1_604156_602423.
- H2O + NAD + Vanillin → 2 H+ + NADH + Vanillate in the cytosol. vanillin:NAD oxidoreductase (EC 1.2.1.67), encoded by NC_011144_1_2233684_2232263.
- ATP + CoA + 5-Hydroxyferulate → AMP + PPi + 5-Hydroxyferuloyl-CoA in the cytosol. 4-coumarate:CoA ligase (AMP-forming) (EC 6.2.1.12), encoded by NC_011144_1_1290457_1292223 or NC_011144_1_2892896_2891127 or NC_011144_1_2937175_2938998 or NC_011144_1_604156_602423.

Subsystem: 4-coumarate degradation (aerobic)